C_saccharolyticum (behzadk/ParaGEM), a genome-scale metabolic model of an organism or community that the file does not name: subsystems with one or two reactions
The model file names no subsystems; reactions are grouped by the subsystem or pathway that their identifiers have in BiGG, VMH, KEGG or MetaCyc, so a group may be only a fragment of its pathway.

PHAs Metabolism
1. 3 Hydroxyacyl ACPCoA Transacylase (3HAACOAT120)
   (R)-3-Hydroxydodecanoyl-[acyl-carrier protein] + CoA ⇌ Acyl carrier protein + (R)-3-Hydroxydodecanoyl-CoA  (cytosol)
2. R  Hydroxyacyl CoANADP oxidoreductase (RHACOAR120)
   3-Oxododecanoyl-CoA + H+ + NADPH ⇌ NADP+ + (R)-3-Hydroxydodecanoyl-CoA  (cytosol)

Nucleotides and nucleic acids
1. 3  nucleotidase  3  AMP (3NUCLE1), EC 3.1.3.6
   H2O + 3'-AMP → Adenosine + Phosphate  (cytosol)
   Genes: ADL02906_1
2. Phosphoribosylaminoimidazole synthetase (PRAIS_1), EC 6.3.3.1
   ATP + 2-(Formamido)-N1-(5-phospho-D-ribosyl)acetamidine → ADP + 5-amino-1-(5-phospho-D-ribosyl)imidazole + H+ + Phosphate  (cytosol)
   Genes: ADL04205_1

Urea cycle and metabolism of amino groups
1. 4-Aminobutyraldehyde:NAD+ oxidoreductase (4ABUTD), EC 1.2.1.3
   4-Aminobutanal + H2O + NADP+ → 4-Aminobutanoate + 2 H+ + NADPH  (cytosol)
   Genes: ADL04318_1

Nucleotides
1. Adenylate kinase (d form) (ADKd)
   DAMP + DATP ⇌ 2 DADP  (cytosol)
   Genes: ADL06266_1

Thiamine metabolism
1. 4 amino 5 hydroxymethyl 2 methylpyrimidine synthetase (AHMMPS)
   5-amino-1-(5-phospho-D-ribosyl)imidazole + 2 H+ → 4-Amino-5-hydroxymethyl-2-methylpyrimidine + Glycolaldehyde + Phosphate  (cytosol)
   Genes: ADL06150_1

Coenzymes and prosthetic groups
1. 4 amino 5 hydroxymethyl 2 methylpyrimidine synthetase (AHMMPS_1)
   5-amino-1-(5-phospho-D-ribosyl)imidazole + H2O → 4-Amino-5-hydroxymethyl-2-methylpyrimidine + Glycolaldehyde + 0.5 O2 + Phosphate  (cytosol)

Stickland Reaction
1. D-alanine transaminase (ALATA_D), EC 2.6.1.21
   2-Oxoglutarate + D-Alanine ⇌ D-Glutamate + Pyruvate  (cytosol)
   Genes: ADL03825_1

Purine metabolism
1. Allantoin transport in via proton symport (ALLTNt2r)
   Allantoin [extracellular space] + H+ [extracellular space] ⇌ Allantoin [cytosol] + H+ [cytosol]
2. Nucleoside diphosphate kinase  ATPIDP (NDPK9), EC 2.7.4.6
   ATP + IDP → ADP + ITP  (cytosol)
   Genes: ADL03747_1

Starch metabolism
1. Amylose hydrolysis by alpha-1,4-amylase (AMYLe)
   199 H2O + Amylose (n=300 repeat units, alpha-1,4-glc) → 100 D-Glucose + 100 Maltose  (extracellular space)
   Genes: ADL02770_1

beta-Alanine metabolism
1. B alanine pyruvate aminotransferase (APATr), EC 2.6.1.18
   Beta-Alanine + Pyruvate ⇌ L-Alanine + Malonate semialdehyde  (cytosol)

ATP-driven transport
1. L-arginine transport via ABC system (ARGabc), EC 3.6.3.21
   ATP [cytosol] + H2O [cytosol] + L-Arginine [extracellular space] → ADP [cytosol] + L-Arginine [cytosol] + H+ [cytosol] + Phosphate [cytosol]
   Genes: ADL03116_1 and ADL05622_1 and ADL05624_1
2. L-threonine transport via ABC system (THRabc)
   ATP [cytosol] + H2O [cytosol] + L-Threonine [extracellular space] → ADP [cytosol] + H+ [cytosol] + Phosphate [cytosol] + L-Threonine [cytosol]
   Genes: ADL04669_1 and ADL04670_1 and ADL05506_1 and ADL05507_1 and ADL05508_1

Alternate Carbon and Nitrogen source, Amines and Polyamines Metabolism
1. Betaine-aldehyde dehydrogenase (BETALDHy), EC 1.2.1.8
   Betaine aldehyde + H2O + NADP+ → Glycine betaine + 2 H+ + NADPH  (cytosol)
2. CHOLINE-SULFATASE-RXN (CHOLSH), EC 3.1.6.6
   H2O + Choline sulfate → Choline + H+ + Sulfate  (cytosol)
   Genes: ADL04900_1

Cellulose Metabolism
1. Cellobiose phosphorylase (CEPA), EC 2.4.1.20
   Phosphate + Cellobiose ⇌ D-Glucose 1-phosphate + D-Glucose  (cytosol)
   Genes: ADL06376_1

Other Amino Acid Metabolism
1. Choline dehydrogenase (CHOLD), EC 1.1.1.1
   Choline + NAD+ → Betaine aldehyde + H+ + NADH  (cytosol)
   Genes: ADL04413_1

Glycine, serine and threonine metabolism
1. L-cysteine (CYS), EC 4.2.1.22
   Hydrogen sulfide + L-Serine → L-Cysteine + H2O  (cytosol)
   Genes: ADL05428_1
2. Glycine-cleavage complex (GCCa), EC 1.4.4.2
   Glycine + H+ + Lipoylprotein → CO2 + S Aminomethyldihydrolipoylprotein  (cytosol)
   Genes: (ADL04125_1 and ADL04126_1) or (ADL03776_1 and ADL04124_1 and ADL04125_1 and ADL04126_1)

Folate biosynthesis
1. Dihydroneopterin aldolase (DHNPA_1)
   Dihydroneopterin → Glycolaldehyde + 2 Amino 4 hydroxy 6 hydroxymethyl 7 8 dihydropteridine  (cytosol)
2. Dihydropteroate synthase (DHPS)
   4-Aminobenzoate + 2 Amino 4 hydroxy 6 hydroxymethyl 7 8 dihydropteridine → Dihydropteroate + H2O  (cytosol)

Pyrimidine catabolism
1. Dihydropyrimidinase (5,6-dihydrouracil) (DHPM1), EC 3.5.2.2
   5,6-dihydrouracil + H2O → H+ + N-Carbamoyl-beta-alanine  (cytosol)
   Genes: ADL06741_1
2. B-ureidopropionase (UPPN), EC 3.5.1.6
   2 H+ + H2O + N-Carbamoyl-beta-alanine → Beta-Alanine + CO2 + Ammonium  (cytosol)
   Genes: ADL04592_1

Riboflavin metabolism
1. GTP cyclohydrolase II (GTPCII)
   GTP + 3 H2O → Formate + 2 H+ + Diphosphate + 2 5 Diamino 6 hydroxy 4 5 phosphoribosylamino pyrimidine  (cytosol)
   Genes: ADL05713_1
2. Diaminohydroxyphosphoribosylaminopyrimidine deaminase (DHPPDA)
   H+ + H2O + 2 5 Diamino 6 hydroxy 4 5 phosphoribosylamino pyrimidine → 5-Amino-6-(5'-phosphoribosylamino)uracil + Ammonium  (cytosol)
   Genes: ADL05715_1

Polyprenyl Metabolism
1. Decaprenyl synthase (DPPS), EC 2.5.1.91
   Farnesyl diphosphate + 7 Isopentenyl diphosphate → 7 Diphosphate + All trans Decaprenyl diphosphate  (cytosol)
   Genes: ADL04439_1
2. Undecaprenyl-diphosphate synthase (UDPDPS)
   Isopentenyl diphosphate + All trans Decaprenyl diphosphate → Diphosphate + Undecaprenyl diphosphate  (cytosol)
   Genes: ADL04439_1

Valine, leucine and isoleucine degradation
1. 3-hydroxyacyl-CoA dehydratase (3-hydroxyisobutyryl-CoA) (mitochondria) (ECOAH12), EC 4.2.1.17
   H2O + 2-Methylprop-2-enoyl-CoA → (S)-3-Hydroxyisobutyryl-CoA  (cytosol)

Galactose metabolism
1. Galactose 1 phosphate uridylyltransferase (GALT), EC 2.7.7.64
   Alpha-D-Galactose 1-phosphate + H+ + UTP ⇌ Diphosphate + UDPgalactose  (cytosol)
   Genes: ADL04725_1
2. Raffinose galactohydrolase (RAFGH), EC 3.2.1.22
   H2O + Raffinose → D-Galactose + Sucrose  (cytosol)
   Genes: ADL06712_1

One carbon pool by folate
1. Glycine cleavage complex (GCCb), EC 2.1.2.10
   5,6,7,8-Tetrahydrofolate + S Aminomethyldihydrolipoylprotein → 5,10-Methylenetetrahydrofolate + Ammonium + Dihydrolipolprotein  (cytosol)
   Genes: ADL04123_1 or (ADL03742_1 and ADL04124_1)

Glyoxylate and dicarboxylate metabolism
1. Glyoxylate oxidase (GLXO1)
   Glyoxylate + H2O + NAD+ → 2 H+ + NADH + Oxalate  (cytosol)
   Genes: ADL04318_1
2. Serine-glyoxilate aminotransferase (SPT_syn), EC 2.6.1.45
   Glyoxylate + L-Serine ⇌ Glycine + Hydroxypyruvate  (cytosol)

Glyoxylate Metabolism
1. Glycerate kinase (GLYCK), EC 2.7.1.31
   ATP + (R)-Glycerate → 3-Phospho-D-glycerate + ADP + H+  (cytosol)
   Genes: ADL05122_1

Glycogen Metabolism
1. Glycogen hydrolysis by samylases (GLYCOe)
   1124 H2O + Glycogen (n=1500 repeat units) (glc alpha 1,4/6 glc) → 750 D-Glucose + 375 Maltose  (extracellular space)
   Genes: ADL02770_1

Nitrite metabolism
1. Hydroxylamine reductase (HAMR), EC 1.7.99.1
   2 H+ + NADH + Hydroxylamine → H2O + NAD+ + Ammonium  (cytosol)
   Genes: ADL05117_1 or ADL05156_1

Tyrosine metabolism
1. 2-hydroxyhepta-2,4-diene-1,7-dioate isomerase (HHDDI)
   2-Hydroxyhepta-2-4-dienedioate ⇌ 2-Oxohept-3-ene-1,7-dioate  (cytosol)
   Genes: ADL06605_1

Photosynthesis
1. Mehler reaction (MEHLER), EC 1.6.3.2
   H+ + NADPH + 0.5 O2 → H2O + NADP+  (cytosol)
   Genes: ADL05071_1

1 2 Propanediol Catabolism
1. Methylmalonate-semialdehyde dehydrogenase (propanol) (MMSAD2), EC 1.2.1.87
   CoA + NAD+ + Propanal ⇌ H+ + NADH + Propanoyl-CoA  (cytosol)
   Genes: ADL04402_1 or ADL06477_1

Inositol Metabolism
1. Methylmalonate-semialdehyde dehydrogenase (malonic semialdehyde) (MMSAD3), EC 1.2.1.27
   CoA + Malonate semialdehyde + NAD+ → Acetyl-CoA + CO2 + NADH  (cytosol)
   Genes: ADL06477_1

Propanoate metabolism
1. (S)-Methylmalonate semialdehyde:NAD+ oxidoreductase (CoA-propanoylating) (MMTSAO), EC 1.2.1.27
   CoA + NAD+ + (S)-Methylmalonate semialdehyde → CO2 + NADH + Propanoyl-CoA  (cytosol)
   Genes: ADL06477_1
2. Propionyl-CoA carboxylase (PPCOAC), EC 6.4.1.3
   ATP + Bicarbonate + Propanoyl-CoA → ADP + H+ + (S)-Methylmalonyl-CoA + Phosphate  (cytosol)
   Genes: ADL03927_1

Membrane bioenergetics
1. NADH dehydrogenase  Menaquinone 7  no proton (NADH4)
   H+ + NADH + Menaquinone 7 → NAD+ + Menaquinol 7  (cytosol)
   Genes: ADL06751_1
2. Nitrate reductase (NTR3B)
   2 H+ [cytosol] + Nitrate [cytosol] + Menaquinol 7 [cytosol] → H2O [cytosol] + Nitrite [cytosol] + 2 H+ [extracellular space] + Menaquinone 7 [cytosol]

Nicotinate and nicotinamide metabolism
1. NAPRTase (NAPRT), EC 2.4.2.11
   H+ + Nicotinate + 5-Phospho-alpha-D-ribose 1-diphosphate → Nicotinate D-ribonucleotide + Diphosphate  (cytosol)
   Genes: ADL05434_1

Other
1. Ammomnium proton dissociation (NH3c)
   H+ + Ammonia ⇌ Ammonium  (cytosol)
   Genes: none (spontaneous)

Biomass and maintenance functions
1. Nucleoside-triphosphatase (ATP) (NTP1), EC 3.6.4.9
   ATP + H2O → ADP + H+ + Phosphate  (cytosol)
   Genes: ADL03501_1 or ADL04698_1 or ADL05504_1
2. ATP maintenance requirement (ATPM), EC 3.6.1.15, 3.6.1.3, 3.6.1.5
   ATP + H2O → ADP + H+ + Phosphate  (cytosol)
   Genes: none (spontaneous)

Nitrate Reduction Pathway
1. Nitrite Reductase (hydroxylamine forming) (NTRIR5)
   5 H+ + Nitrite + 2 Ferredoxin (reduced form 4:2) → H2O + 2 Ferredoxin (oxidized form 4:2) + Hydroxylamine  (cytosol)

Respiration
1. Polyphosphate kinase (PPK2r)
   ATP + Diphosphate → ADP + Inorganic triphosphate  (cytosol)
   Genes: ADL03089_1 or ADL03575_1
2. Polyphosphate kinase (PPKr)
   ATP + Phosphate → ADP + Diphosphate  (cytosol)
   Genes: ADL03575_1

Pyridoxine Metabolism
1. Pyridoxal oxidase (PYDXO), EC 1.4.3.5
   2 Hydrogen peroxide + Pyridoxamine → 2 H2O + Ammonium + 0.5 O2 + Pyridoxal  (cytosol)

Raffinose Metabolism
1. Raffinose hydrolyzing enzyme (RAFH), EC 3.2.1.26
   H2O + Raffinose → D-Fructose + Melibiose  (cytosol)
   Genes: ADL04981_1

Alternate Carbon source
1. Raffinose hydrolase (RAFHpp), EC 3.2.1.26
   H2O + Raffinose → D-Fructose + Melibiose  (periplasm)
   Genes: ADL04981_1

Cofactor Metabolism
1. SHCHCS
   Isochorismate + Succinic semialdehyde → 2-Succinyl-6-hydroxy-2,4-cyclohexadiene-1-carboxylate + Pyruvate  (cytosol)

SUCC transport
1. Succinate transport via ABC system (SUCCabc)
   ATP [cytosol] + H2O [cytosol] + Succinate [extracellular space] → ADP [cytosol] + H+ [cytosol] + Phosphate [cytosol] + Succinate [cytosol]
   Genes: ADL04995_1

Lipopolysaccharide biosynthesis
1. DTDP-4-dehydrorhamnose reductase (TDPDRRr), EC 1.1.1.133
   DTDP-L-rhamnose + NADP+ ⇌ DTDP-4-dehydro-6-deoxy-L-mannose + H+ + NADPH  (cytosol)
   Genes: ADL03038_1

Tryptophan metabolism
1. Tryptophan transaminase (TRPTA), EC 2.6.1.27
   2-Oxoglutarate + L-Tryptophan ⇌ L-Glutamate + Indolepyruvate  (cytosol)
   Genes: ADL02991_1 or ADL06469_1

Aminosugar metabolism
1. UDP-N-acetyl-D-glucosamine 2-epimerase (Hydrolysis) (UAG2EMA), EC 5.1.3.7
   H2O + UDP-N-acetyl-D-glucosamine → N-Acetyl-D-mannosamine + H+ + UDP  (cytosol)
   Genes: ADL05454_1